One subsystem of . (ModelSEED/MicrobiomeNotebooks), a genome-scale metabolic model of Eggerthella lenta DSM 2243: 6 reactions and 1 gene.
The model file names no subsystems; reactions are grouped by the subsystem or pathway that their identifiers have in BiGG, VMH, KEGG or MetaCyc, so a group may be only a fragment of its pathway.

reaction | equation | compartment | EC | gene rule | PMID
ATP:riboflavin 5'-phosphotransferase | ATP + Riboflavin ⇌ ADP + FMN + H+ | cytosol | 2.7.1.26 | LPHMCO_09165 | -
ATP:FMN adenylyltransferase | ATP + FMN → PPi + FAD | cytosol | 2.7.7.2 | LPHMCO_09165 | -
GTP 7,8-8,9-dihydrolase (diphosphate-forming) | 3 H2O + GTP → 2,5-Diamino-6-(5'-phosphoribosylamino)-4-pyrimidineone + PPi + Formate + 3 H+ | cytosol | 3.5.4.25 | - | -
2,5-Diamino-6-hydroxy-4-(5-phosphoribosylamino)-pyrimidine 2-aminohydrolase | H2O + H+ + 2,5-Diamino-6-(5'-phosphoribosylamino)-4-pyrimidineone → 5-Amino-6--5-phosphoribosylaminouracil + NH3 | cytosol | 3.5.4.26 | - | -
5-amino-6-(5-phosphoribitylamino)uracil:NADP+ 1'-oxidoreductase | NADPH + H+ + 5-Amino-6--5-phosphoribosylaminouracil → NADP + 5-Amino-6--5-phosphoribitylaminouracil | cytosol | 1.1.1.193 | - | -
pyrimidine phosphatase | 5-Amino-6--5-phosphoribitylaminouracil + H2O → 4--1-D-Ribitylamino-5-aminouracil + Phosphate | cytosol | 3.1.3.-, 3.1.3.104 | - | -

Subsystem: Riboflavin metabolism